Purine catabolism in Haemophilus influenzae 6P18H1
Subsystem of AGORA2 Haemophilus influenzae 6P18H1, a genome-scale metabolic model of Haemophilus influenzae 6P18H1, version 2.01. It holds 8 reactions and 8 genes.
Reactions are grouped by the subsystem they have in other AGORA2 strains.

- 5-amino-1-(5-phospho-D-ribosyl)imidazole-4-carboxylate + H+ → 5-amino-1-(5-phospho-D-ribosyl)imidazole + CO2 in the cytoplasm. 5aizc decarboxylase (EC 4.1.1.21), encoded by (CGSHI6P18H1_RS04745 and CGSHI6P18H1_RS04740) or CGSHI6P18H1_RS04740 or CGSHI6P18H1_RS04745. MetaNetX MNXR81638.
- H2O + IMP → Inosine + phosphate in the cytoplasm. 5-Nucleotidase (IMP) (EC 3.1.3.5, 3.1.3.99), encoded by CGSHI6P18H1_RS02770. Rhea 27721; KEGG R01126; MetaNetX MNXR102030.
- Inosine + phosphate ⇌ Hypoxanthine + alpha-D-Ribose 1-phosphate in the cytoplasm. Purine-Nucleoside Phosphorylase (Inosine) (EC 2.4.2.1, 2.4.2.15), encoded by CGSHI6P18H1_RS07035. Rhea 27649; KEGG R01863; MetaNetX MNXR103347.
- Deoxyinosine + phosphate ⇌ 2-Deoxy-D-ribose 1-phosphate + Hypoxanthine in the cytoplasm. Purine-Nucleoside Phosphorylase (Deoxyinosine) (EC 2.4.2.1, 2.4.2.4), encoded by CGSHI6P18H1_RS07035. Rhea 27753; KEGG R02748; MetaNetX MNXR103348.
- 2-deoxyadenosine + phosphate ⇌ 2-Deoxy-D-ribose 1-phosphate + Adenine in the cytoplasm. Purine-Nucleoside Phosphorylase (Deoxyadenosine) (EC 2.4.2.1), encoded by CGSHI6P18H1_RS07035. Rhea 27745; KEGG R02557; MetaNetX MNXR103344.
- Deoxyguanosine + phosphate ⇌ 2-Deoxy-D-ribose 1-phosphate + Guanine in the cytoplasm. Purine-Nucleoside Phosphorylase (Deoxyguanosine) (EC 2.4.2.1, 2.4.2.4), encoded by CGSHI6P18H1_RS07035. Rhea 27741; KEGG R01969; MetaNetX MNXR103346.
- Guanosine + phosphate ⇌ Guanine + alpha-D-Ribose 1-phosphate in the cytoplasm. Purine-Nucleoside Phosphorylase (Guanosine) (EC 2.4.2.1, 2.4.2.15), encoded by CGSHI6P18H1_RS07035. Rhea 13236; KEGG R02147; MetaNetX MNXR103345.
- Diphosphate + Xanthosine 5-phosphate ⇌ 5-Phospho-alpha-D-ribose 1-diphosphate + Xanthine in the cytoplasm. Xanthine phosphoribosyltransferase, reversible (EC 2.4.2.22, 2.4.2.8), encoded by CGSHI6P18H1_RS04255 or CGSHI6P18H1_RS00365 or CGSHI6P18H1_RS01195 or CGSHI6P18H1_RS00485. MetaNetX MNXR70076.

Genes: CGSHI6P18H1_RS04745, CGSHI6P18H1_RS04740, CGSHI6P18H1_RS02770, CGSHI6P18H1_RS07035, CGSHI6P18H1_RS04255, CGSHI6P18H1_RS00365, CGSHI6P18H1_RS01195, CGSHI6P18H1_RS00485